Monoterpenoid biosynthesis in Acinetobacter parvus DSM 16617 = CIP 108168
Subsystem of 981333.9 (emmamglass/ProbioticsAndWomensHealth), a genome-scale metabolic model of Acinetobacter parvus DSM 16617 = CIP 108168. It holds 3 reactions and 1 gene.
The model file names no subsystems; reactions are grouped by the subsystem or pathway that their identifiers have in BiGG, VMH, KEGG or MetaCyc, so a group may be only a fragment of its pathway.

- Limonene + NADPH + O2 + H+ => (-)-trans-Carveol + H2O + NADP in the cytosol. (-)-Limonene,NADPH:oxygen oxidoreductase (6-hydroxylating) (EC 1.14.13.48), encoded by ag:AAC25032.
- NADP + (-)-trans-Carveol <=> Carvol + NADPH + H+ in the cytosol. Carveol Dehydrogenase (EC 1.1.1.243), encoded by ag:AAC25032.
- NADPH + O2 + H+ + Limonene => Perillyl alcohol + H2O + NADP in the cytosol. (-)-Limonene,NADPH:oxygen oxidoreductase (7-hydroxylating) (EC 1.14.13.49), encoded by ag:AAC25032.